biomass (sysbiolux/ISB705MetabolicNetworkModeling): Oxidative phosphorylation (part 2 of 3)
Organism: Homo sapiens
9 reactions and 99 genes.

(continued) and ATP5ME) or (ATP5MG and NSF and ATP5MC1 and ATP5PD and ATP5PF and ATP5MF and ATP5ME and ATP5PB) or (ATP5MG and NSF and ATP5MC1 and ATP5MF and ATP5PD and ATP5PF and ATP5ME and ATP5PB) or (ATP5MG and NSF and ATP5PD and ATP5PF and ATP5MC2 and ATP5PB and ATP5MF and ATP5ME) or (NSF and ATP5MF and ATP5PB and ATP5PD and ATP5PF and ATP5ME and ATP5MC3 and ATP5MG) or (ATP5MG and ATP5MC2 and NSF and ATP5PD and ATP5MF and ATP5PB and ATP5PF and ATP5ME) or (NSF and ATP5MF and ATP5PB and ATP5PD and ATP5ME and ATP5MC3 and ATP5MG and ATP5PF) or (ATP5MC2 and NSF and ATP5PB and ATP5PD and ATP5ME and ATP5MG and ATP5MF and ATP5PF) or (ATP5MC3 and NSF and ATP5MF and ATP5PB and ATP5PD and ATP5ME and ATP5MG and ATP5PF) or (NSF and ATP5PD and ATP5PF and ATP5ME and ATP5MC3 and ATP5PB and ATP5MG and ATP5MF) or (NSF and ATP5PB and ATP5PF and ATP5PD and ATP5ME and ATP5MC3 and ATP5MG and ATP5MF) or (ATP5MG and NSF and ATP5PD and ATP5MF and ATP5PB and ATP5PF and ATP5MC1 and ATP5ME) or (NSF and ATP5MF and ATP5PB and ATP5PD and ATP5MC1 and ATP5ME and ATP5MG and ATP5PF) or (NSF and ATP5MF and ATP5PB and ATP5PD and ATP5ME and ATP5MG and ATP5PF and ATP5MC3) or (ATP5MG and NSF and ATP5PD and ATP5PF and ATP5MC2 and ATP5MF and ATP5ME and ATP5PB) or (ATP5MG and NSF and ATP5MC1 and ATP5MF and ATP5PB and ATP5PD and ATP5PF and ATP5ME) or (ATP5MG and ATP5MC2 and NSF and ATP5PD and ATP5PF and ATP5MF and ATP5ME and ATP5PB) or (NSF and ATP5PB and ATP5PD and ATP5PF and ATP5ME and ATP5MG and ATP5MC2 and ATP5MF) or (ATP5MG and NSF and ATP5PD and ATP5MF and ATP5PF and ATP5MC2 and ATP5PB and ATP5ME) or (ATP5MC3 and NSF and ATP5PD and ATP5ME and ATP5PB and ATP5MG and ATP5MF and ATP5PF) or (ATP5MG and ATP5MC2 and NSF and ATP5PD and ATP5MF and ATP5PF and ATP5PB and ATP5ME) or (NSF and ATP5PB and ATP5PD and ATP5ME and ATP5MG and ATP5MF and ATP5MC3 and ATP5PF) or (ATP5MC2 and NSF and ATP5PB and ATP5PD and ATP5PF and ATP5ME and ATP5MG and ATP5MF) or (ATP5MG and NSF and ATP5PD and ATP5MF and ATP5PF and ATP5MC3 and ATP5ME and ATP5PB) or (NSF and ATP5PB and ATP5PD and ATP5ME and ATP5MG and ATP5PF and ATP5MC3 and ATP5MF) or (ATP5MG and NSF and ATP5PD and ATP5MF and ATP5PB and ATP5PF and ATP5ME and ATP5MC3) or (ATP5MG and NSF and ATP5PD and ATP5MF and ATP5PB and ATP5PF and ATP5ME and ATP5MC3) or (ATP5MC3 and NSF and ATP5PB and ATP5PD and ATP5ME and ATP5MG and ATP5PF and ATP5MF) or (ATP5MC3 and ATP5MG and NSF and ATP5PD and ATP5MF and ATP5PB and ATP5PF and ATP5ME) or (NSF and ATP5PB and ATP5PD and ATP5MC1 and ATP5ME and ATP5MG and ATP5MF and ATP5PF) or (ATP5MG and NSF and ATP5PD and ATP5MF and ATP5MC3 and ATP5PF and ATP5ME and ATP5PB) or (NSF and ATP5PD and ATP5PF and ATP5ME and ATP5MC3 and ATP5PB and ATP5MG and ATP5MF) or (ATP5MG and NSF and ATP5PD and ATP5MF and ATP5PB and ATP5MC3 and ATP5PF and ATP5ME) or (ATP5MG and NSF and ATP5PD and ATP5PF and ATP5MF and ATP5ME and ATP5MC3 and ATP5PB) or (NSF and ATP5PB and ATP5PD and ATP5ME and ATP5MC3 and ATP5MG and ATP5MF and ATP5PF) or (ATP5MG and ATP5MC2 and NSF and ATP5PD and ATP5PB and ATP5PF and ATP5MF and ATP5ME) or (NSF and ATP5PF and ATP5PB and ATP5PD and ATP5MC1 and ATP5ME and ATP5MG and ATP5MF) or (ATP5MC3 and NSF and ATP5PD and ATP5PF and ATP5ME and ATP5PB and ATP5MG and ATP5MF) or (ATP5MG and ATP5MC2 and NSF and ATP5PD and ATP5MF and ATP5PF and ATP5ME and ATP5PB) or (ATP5MG and NSF and ATP5PD and ATP5PB and ATP5MF and ATP5MC3 and ATP5PF and ATP5ME) or (ATP5MG and NSF and ATP5PD and ATP5MF and ATP5PB and ATP5PF and ATP5MC3 and ATP5ME) or (NSF and ATP5PB and ATP5PD and ATP5PF and ATP5ME and ATP5MG and ATP5MC2 and ATP5MF) or (ATP5MG and NSF and ATP5PD and ATP5PB and ATP5MF and ATP5MC2 and ATP5PF and ATP5ME) or (ATP5MC3 and ATP5MG and NSF and ATP5PD and ATP5MF and ATP5PF and ATP5ME and ATP5PB) or (NSF and ATP5MF and ATP5PD and ATP5ME and ATP5PB and ATP5MG and ATP5MC2 and ATP5PF) or (NSF and ATP5PB and ATP5PD and ATP5PF and ATP5MC1 and ATP5ME and ATP5MG and ATP5MF) or (ATP5MC2 and NSF and ATP5MF and ATP5PB and ATP5PD and ATP5ME and ATP5MG and ATP5PF) or (ATP5MC3 and ATP5MG and NSF and ATP5PD and ATP5PB and ATP5PF and ATP5MF and ATP5ME) or (ATP5MC3 and ATP5MG and NSF and ATP5PD and ATP5MF and ATP5PF and ATP5ME and ATP5PB) or (ATP5MG and NSF and ATP5PD and ATP5PB and ATP5MF and ATP5MC1 and ATP5PF and ATP5ME) or (ATP5MG and NSF and ATP5PD and ATP5MF and ATP5MC2 and ATP5PB and ATP5PF and ATP5ME) or (ATP5MG and NSF and ATP5MC1 and ATP5PD and ATP5PB and ATP5MF and ATP5PF and ATP5ME) or (ATP5MC3 and ATP5MG and NSF and ATP5PD and ATP5MF and ATP5PB and ATP5PF and ATP5ME) or (ATP5MG and NSF and ATP5MC1 and ATP5PD and ATP5MF and ATP5PB and ATP5PF and ATP5ME) or (ATP5MG and NSF and ATP5PD and ATP5MF and ATP5PB and ATP5PF and ATP5MC1 and ATP5ME) or (ATP5MG and NSF and ATP5PD and ATP5MF and ATP5PF and ATP5ME and ATP5MC3 and ATP5PB) or (ATP5MC2 and NSF and ATP5PB and ATP5PD and ATP5PF and ATP5ME and ATP5MG and ATP5MF) or (ATP5MG and NSF and ATP5MC1 and ATP5PD and ATP5PB and ATP5MF and ATP5PF and ATP5ME) or (NSF and ATP5MF and ATP5PB and ATP5PD and ATP5ME and ATP5MC3 and ATP5MG and ATP5PF) or (NSF and ATP5PB and ATP5PD and ATP5ME and ATP5MC3 and ATP5MG and ATP5PF and ATP5MF) or (ATP5MG and NSF and ATP5MC1 and ATP5PB and ATP5PD and ATP5PF and ATP5MF and ATP5ME) or (ATP5MC3 and ATP5MG and NSF and ATP5PD and ATP5PB and ATP5PF and ATP5MF and ATP5ME) or (ATP5MG and NSF and ATP5PD and ATP5MF and ATP5PF and ATP5MC1 and ATP5ME and ATP5PB) or (ATP5MG and NSF and ATP5MC1 and ATP5PB and ATP5MF and ATP5PD and ATP5PF and ATP5ME) or (ATP5MC3 and NSF and ATP5MF and ATP5PD and ATP5PF and ATP5ME and ATP5PB and ATP5MG) or (ATP5MG and NSF and ATP5PD and ATP5PB and ATP5PF and ATP5MF and ATP5MC3 and ATP5ME) or (ATP5MG and NSF and ATP5PD and ATP5MF and ATP5PF and ATP5MC1 and ATP5ME and ATP5PB) or (ATP5MG and NSF and ATP5PD and ATP5PB and ATP5MF and ATP5PF and ATP5ME and ATP5MC3) or (ATP5MG and NSF and ATP5PD and ATP5MF and ATP5MC2 and ATP5PF and ATP5ME and ATP5PB) or (NSF and ATP5PB and ATP5PD and ATP5ME and ATP5MG and ATP5MC2 and ATP5MF and ATP5PF) or (NSF and ATP5MF and ATP5PB and ATP5PD and ATP5PF and ATP5ME and ATP5MG and ATP5MC3) or (ATP5MG and NSF and ATP5PD and ATP5PB and ATP5MF and ATP5MC2 and ATP5PF and ATP5ME) or (ATP5MC2 and NSF and ATP5MF and ATP5PB and ATP5PD and ATP5PF and ATP5ME and ATP5MG) or (NSF and ATP5MF and ATP5PB and ATP5PD and ATP5MC1 and ATP5ME and ATP5MG and ATP5PF) or (NSF and ATP5MF and ATP5PF and ATP5PD and ATP5ME and ATP5PB and ATP5MG and ATP5MC2) or (ATP5MG and NSF and ATP5MC1 and ATP5PD and ATP5MF and ATP5PF and ATP5ME and ATP5PB) or (ATP5MG and NSF and ATP5MC1 and ATP5PD and ATP5PF and ATP5MF and ATP5ME and ATP5PB) or (ATP5MG and NSF and ATP5PD and ATP5PF and ATP5MF and ATP5MC1 and ATP5ME and ATP5PB) or (ATP5MG and NSF and ATP5PD and ATP5MF and ATP5MC1 and ATP5PF and ATP5ME and ATP5PB) or (ATP5MG and NSF and ATP5MC1 and ATP5PD and ATP5PF and ATP5MF and ATP5ME and ATP5PB) or (ATP5MC2 and NSF and ATP5PD and ATP5ME and ATP5PB and ATP5MG and ATP5PF and ATP5MF) or (ATP5MG and NSF and ATP5PD and ATP5MF and ATP5PB and ATP5MC1 and ATP5PF and ATP5ME) or (NSF and ATP5PD and ATP5ME and ATP5MC3 and ATP5PB and ATP5MG and ATP5MF and ATP5PF) or (ATP5MG and NSF and ATP5PD and ATP5MF and ATP5PB and ATP5PF and ATP5MC3 and ATP5ME) or (ATP5MG and ATP5MC2 and NSF and ATP5PD and ATP5PB and ATP5MF and ATP5PF and ATP5ME) or (ATP5MG and NSF and ATP5PD and ATP5PB and ATP5MF and ATP5PF and ATP5MC3 and ATP5ME) or (ATP5MG and NSF and ATP5PD and ATP5PF and ATP5MF and ATP5MC3 and ATP5ME and ATP5PB) or (ATP5MG and ATP5MC2 and NSF and ATP5PD and ATP5MF and ATP5PB and ATP5PF and ATP5ME) or (ATP5MC3 and NSF and ATP5MF and ATP5PB and ATP5PD and ATP5PF and ATP5ME and ATP5MG) or (ATP5MG and NSF and ATP5PD and ATP5PB and ATP5PF and ATP5MF and ATP5ME and ATP5MC3) or (ATP5MC3 and NSF and ATP5PB and ATP5PD and ATP5ME and ATP5MG and ATP5MF and ATP5PF) or (ATP5MC3 and ATP5MG and NSF and ATP5PD and ATP5MF and ATP5PB and ATP5PF and ATP5ME) or (ATP5MC2 and NSF and ATP5PD and ATP5ME and ATP5PB and ATP5MG and ATP5MF and ATP5PF) or (NSF and ATP5PB and ATP5PD and ATP5MC1 and ATP5ME and ATP5MG and ATP5PF and ATP5MF) or (NSF and ATP5MF and ATP5PD and ATP5ME and ATP5MC3 and ATP5PB and ATP5MG and ATP5PF) or (ATP5MG and NSF and ATP5PD and ATP5MC2 and ATP5MF and ATP5PF and ATP5ME and ATP5PB) or (NSF and ATP5PF and ATP5PB and ATP5PD and ATP5ME and ATP5MG and ATP5MC3 and ATP5MF) or (ATP5MG and NSF and ATP5PD and ATP5PB and ATP5PF and ATP5MC2 and ATP5MF and ATP5ME) or (ATP5MC3 and ATP5MG and NSF and ATP5PD and ATP5MF and ATP5PF and ATP5ME and ATP5PB) or (ATP5MG and NSF and ATP5MC1 and ATP5MF and ATP5PB and ATP5PD and ATP5PF and ATP5ME) or (ATP5MC3 and ATP5MG and NSF and ATP5PD and ATP5MF and ATP5PF and ATP5ME and ATP5PB) or (ATP5MC3 and NSF and ATP5MF and ATP5PD and ATP5ME and ATP5PB and ATP5MG and ATP5PF) or (ATP5MG and ATP5MC2 and NSF and ATP5PD and ATP5PB and ATP5MF and ATP5PF and ATP5ME) or (NSF and ATP5MF and ATP5PD and ATP5ME and ATP5MC3 and ATP5PB and ATP5MG and ATP5PF) or (NSF and ATP5MF and ATP5PD and ATP5MC1 and ATP5ME and ATP5PB and ATP5MG and ATP5PF) or (NSF and ATP5MF and ATP5PD and ATP5MC1 and ATP5ME and ATP5PB and ATP5MG and ATP5PF) or (NSF and ATP5PB and ATP5PD and ATP5ME and ATP5MG and ATP5MF and ATP5MC3 and ATP5PF) or (ATP5MG and NSF and ATP5PD and ATP5MF and ATP5PF and ATP5PB and ATP5ME and ATP5MC3) or (ATP5MG and NSF and ATP5PD and ATP5MF and ATP5PB and ATP5PF and ATP5ME and ATP5MC3) or (ATP5MG and NSF and ATP5PD and ATP5PB and ATP5MF and ATP5PF and ATP5ME and ATP5MC3) or (NSF and ATP5PB and ATP5PD and ATP5MC1 and ATP5ME and ATP5MG and ATP5MF and ATP5PF) or (ATP5MG and NSF and ATP5MC1 and ATP5PD and ATP5PB and ATP5PF and ATP5MF and ATP5ME) or (ATP5MC2 and NSF and ATP5MF and ATP5PD and ATP5ME and ATP5PB and ATP5MG and ATP5PF) or (NSF and ATP5PB and ATP5PD and ATP5ME and ATP5MC3 and ATP5MG and ATP5MF and ATP5PF) or (ATP5MG and NSF and ATP5PD and ATP5PF and ATP5MF and ATP5PB and ATP5MC1 and ATP5ME) or (NSF and ATP5PB and ATP5PD and ATP5PF and ATP5ME and ATP5MC3 and ATP5MG and ATP5MF) or (NSF and ATP5PD and ATP5ME and ATP5PB and ATP5MG and ATP5MC2 and ATP5MF and ATP5PF) or (NSF and ATP5MF and ATP5PB and ATP5PD and ATP5ME and ATP5MG and ATP5PF and ATP5MC3) or (ATP5MG and ATP5MC2 and NSF and ATP5PD and ATP5MF and ATP5PF and ATP5ME and ATP5PB) or (ATP5MG and NSF and ATP5PD and ATP5PF and ATP5MF and ATP5MC2 and ATP5ME and ATP5PB) or (NSF and ATP5PB and ATP5PD and ATP5MC1 and ATP5ME and ATP5MG and ATP5MF and ATP5PF) or (NSF and ATP5MF and ATP5PB and ATP5PD and ATP5PF and ATP5ME and ATP5MG and ATP5MC2) or (ATP5MG and NSF and ATP5PD and ATP5MF and ATP5PB and ATP5MC3 and ATP5PF and ATP5ME) or (ATP5MC3 and NSF and ATP5PD and ATP5PF and ATP5ME and ATP5PB and ATP5MG and ATP5MF) or (NSF and ATP5MF and ATP5PB and ATP5PD and ATP5PF and ATP5ME and ATP5MC3 and ATP5MG) or (NSF and ATP5MF and ATP5PD and ATP5ME and ATP5PB and ATP5MG and ATP5MC2 and ATP5PF) or (ATP5MG and NSF and ATP5MC1 and ATP5MF and ATP5PD and ATP5PF and ATP5ME and ATP5PB) or (ATP5MG and ATP5MC2 and NSF and ATP5PD and ATP5MF and ATP5PB and ATP5PF and ATP5ME) or (ATP5MG and NSF and ATP5PD and ATP5PB and ATP5MF and ATP5MC3 and ATP5PF and ATP5ME) or (ATP5MG and ATP5MC2 and NSF and ATP5PD and ATP5PB and ATP5PF and ATP5MF and ATP5ME) or (ATP5MC3 and NSF and ATP5PB and ATP5PD and ATP5ME and ATP5MG and ATP5MF and ATP5PF) or (ATP5MG and NSF and ATP5MC1 and ATP5PD and ATP5PB and ATP5MF and ATP5PF and ATP5ME) or (ATP5MG and NSF and ATP5MC1 and ATP5PD and ATP5MF and ATP5PB and ATP5PF and ATP5ME) or (ATP5MG and NSF and ATP5MC1 and ATP5PB and ATP5MF and ATP5PD and ATP5PF and ATP5ME) or (ATP5MG and NSF and ATP5PD and ATP5PB and ATP5MC2 and ATP5PF and ATP5MF and ATP5ME) or (NSF and ATP5PB and ATP5PF and ATP5PD and ATP5ME and ATP5MG and ATP5MC2 and ATP5MF) or (ATP5MC3 and ATP5MG and NSF and ATP5PD and ATP5MF and ATP5PF and ATP5ME and ATP5PB) or (ATP5MC3 and ATP5MG and NSF and ATP5PD and ATP5PB and ATP5MF and ATP5PF and ATP5ME) or (ATP5MG and NSF and ATP5PD and ATP5PF and ATP5PB and ATP5MF and ATP5ME and ATP5MC3) or (ATP5MC2 and NSF and ATP5PF and ATP5PB and ATP5PD and ATP5ME and ATP5MG and ATP5MF) or (NSF and ATP5MF and ATP5PD and ATP5MC1 and ATP5ME and ATP5PB and ATP5MG and ATP5PF) or (ATP5MG and NSF and ATP5MC1 and ATP5MF and ATP5PF and ATP5PB and ATP5PD and ATP5ME) or (NSF and ATP5PF and ATP5PB and ATP5PD and ATP5ME and ATP5MG and ATP5MC2 and ATP5MF) or (ATP5MG and NSF and ATP5MC1 and ATP5PD and ATP5MF and ATP5PF and ATP5ME and ATP5PB) or (ATP5MG and NSF and ATP5PD and ATP5PF and ATP5PB and ATP5MF and ATP5MC1 and ATP5ME) or (ATP5MG and NSF and ATP5MC1 and ATP5PD and ATP5MF and ATP5PB and ATP5PF and ATP5ME) or (ATP5MC3 and ATP5MG and NSF and ATP5PD and ATP5MF and ATP5PF and ATP5ME and ATP5PB) or (ATP5MC3 and ATP5MG and NSF and ATP5PD and ATP5PB and ATP5MF and ATP5PF and ATP5ME) or (ATP5MG and NSF and ATP5PD and ATP5PF and ATP5MF and ATP5MC3 and ATP5ME and ATP5PB) or (NSF and ATP5PB and ATP5PD and ATP5ME and ATP5MC3 and ATP5MG and ATP5MF and ATP5PF) or (ATP5MG and NSF and ATP5PD and ATP5MF and ATP5MC2 and ATP5PF and ATP5ME and ATP5PB) or (ATP5MG and NSF and ATP5MC1 and ATP5PD and ATP5MF and ATP5PB and ATP5PF and ATP5ME) or (ATP5MG and NSF and ATP5MC1 and ATP5PB and ATP5PD and ATP5MF and ATP5PF and ATP5ME) or (ATP5MG and NSF and ATP5PD and ATP5MF and ATP5PF and ATP5ME and ATP5MC3 and ATP5PB) or (ATP5MC3 and ATP5MG and NSF and ATP5PD and ATP5MF and ATP5PF and ATP5ME and ATP5PB) or (ATP5MC2 and NSF and ATP5MF and ATP5PB and ATP5PD and ATP5ME and ATP5MG and ATP5PF) or (NSF and ATP5PD and ATP5ME and ATP5PB and ATP5MG and ATP5MC2 and ATP5PF and ATP5MF) or (ATP5MG and NSF and ATP5PD and ATP5MF and ATP5PF and ATP5MC1 and ATP5ME and ATP5PB) or (ATP5MG and NSF and ATP5MC1 and ATP5PD and ATP5MF and ATP5PF and ATP5ME and ATP5PB) or (ATP5MG and NSF and ATP5PD and ATP5MF and ATP5PF and ATP5ME and ATP5MC3 and ATP5PB) or (ATP5MG and NSF and ATP5PD and ATP5MC2 and ATP5PB and ATP5MF and ATP5PF and ATP5ME) or (ATP5MC3 and NSF and ATP5PB and ATP5PF and ATP5PD and ATP5ME and ATP5MG and ATP5MF) or (ATP5MG and NSF and ATP5MC1 and ATP5PD and ATP5MF and ATP5PF and ATP5ME and ATP5PB) or (ATP5MC3 and NSF and ATP5PB and ATP5PD and ATP5PF and ATP5ME and ATP5MG and ATP5MF) or (ATP5MC2 and NSF and ATP5PD and ATP5ME and ATP5PB and ATP5MG and ATP5PF and ATP5MF) or (ATP5MG and NSF and ATP5PD and ATP5MF and ATP5PB and ATP5PF and ATP5ME and ATP5MC3) or (ATP5MG and NSF and ATP5PD and ATP5MF and ATP5MC2 and ATP5PF and ATP5ME and ATP5PB) or (ATP5MG and ATP5MC2 and NSF and ATP5PD and ATP5MF and ATP5PF and ATP5ME and ATP5PB) or (ATP5MG and NSF and ATP5PD and ATP5MF and ATP5PB and ATP5PF and ATP5MC1 and ATP5ME) or (NSF and ATP5PB and ATP5PD and ATP5PF and ATP5ME and ATP5MG and ATP5MF and ATP5MC3) or (ATP5MG and NSF and ATP5PD and ATP5PB and ATP5MF and ATP5PF and ATP5ME and ATP5MC3) or (ATP5MC2 and NSF and ATP5PF and ATP5PD and ATP5ME and ATP5PB and ATP5MG and ATP5MF) or (NSF and ATP5PB and ATP5PD and ATP5ME and ATP5MC3 and ATP5MG and ATP5PF and ATP5MF) or (ATP5MG and ATP5MC2 and NSF and ATP5PD and ATP5PB and ATP5MF and ATP5PF and ATP5ME) or (ATP5MG and ATP5MC2 and NSF and ATP5PD and ATP5MF and ATP5PB and ATP5PF and ATP5ME) or (ATP5MG and NSF and ATP5PD and ATP5PF and ATP5MF and ATP5MC1 and ATP5ME and ATP5PB) or (ATP5MG and NSF and ATP5MC1 and ATP5PD and ATP5MF and ATP5PF and ATP5ME and ATP5PB) or (ATP5MG and NSF and ATP5MC1 and ATP5MF and ATP5PB and ATP5PD and ATP5PF and ATP5ME) or (NSF and ATP5PB and ATP5PD and ATP5ME and ATP5MG and ATP5PF and ATP5MC3 and ATP5MF) or (ATP5MG and NSF and ATP5MC1 and ATP5PD and ATP5MF and ATP5PB and ATP5PF and ATP5ME) or (NSF and ATP5PD and ATP5ME and ATP5PB and ATP5MG and ATP5MC2 and ATP5PF and ATP5MF) or (ATP5MC3 and ATP5MG and NSF and ATP5PD and ATP5PF and ATP5PB and ATP5MF and ATP5ME) or (ATP5MG and NSF and ATP5MC1 and ATP5PB and ATP5MF and ATP5PD and ATP5PF and ATP5ME) or (NSF and ATP5PB and ATP5PD and ATP5PF and ATP5ME and ATP5MC3 and ATP5MG and ATP5MF) or (NSF and ATP5PF and ATP5PB and ATP5PD and ATP5MC1 and ATP5ME and ATP5MG and ATP5MF) or (ATP5MG and NSF and ATP5PD and ATP5MF and ATP5PB and ATP5PF and ATP5MC2 and ATP5ME) or (ATP5MG and NSF and ATP5PD and ATP5PF and ATP5MF and ATP5PB and ATP5MC3 and ATP5ME) or (ATP5MG and NSF and ATP5PD and ATP5MF and ATP5PB and ATP5PF and ATP5MC3 and ATP5ME) or (NSF and ATP5PD and ATP5PF and ATP5ME and ATP5PB and ATP5MG and ATP5MF and ATP5MC3) or (NSF and ATP5MF and ATP5PD and ATP5ME and ATP5PB and ATP5MG and ATP5MC2 and ATP5PF) or (NSF and ATP5MF and ATP5PF and ATP5PB and ATP5PD and ATP5ME and ATP5MG and ATP5MC3) or (NSF and ATP5PB and ATP5PD and ATP5ME and ATP5MG and ATP5MC2 and ATP5PF and ATP5MF) or (ATP5MC2 and NSF and ATP5MF and ATP5PB and ATP5PD and ATP5ME and ATP5MG and ATP5PF) or (ATP5MC3 and NSF and ATP5PB and ATP5PF and ATP5PD and ATP5ME and ATP5MG and ATP5MF) or (NSF and ATP5PB and ATP5PD and ATP5MC1 and ATP5ME and ATP5MG and ATP5MF and ATP5PF) or (ATP5MG and NSF and ATP5PD and ATP5PB and ATP5PF and ATP5MF and ATP5MC1 and ATP5ME) or (NSF and ATP5PB and ATP5PD and ATP5ME and ATP5MG and ATP5MC2 and ATP5MF and ATP5PF) or (NSF and ATP5MF and ATP5PB and ATP5PD and ATP5MC1 and ATP5ME and ATP5MG and ATP5PF) or (ATP5MG and NSF and ATP5PD and ATP5MF and ATP5PF and ATP5MC3 and ATP5ME and ATP5PB) or (NSF and ATP5PD and ATP5ME and ATP5PB and ATP5MG and ATP5MC2 and ATP5MF and ATP5PF) or (ATP5MG and NSF and ATP5PD and ATP5PB and ATP5PF and ATP5MF and ATP5MC1 and ATP5ME) or (ATP5MG and NSF and ATP5MC1 and ATP5MF and ATP5PB and ATP5PD and ATP5PF and ATP5ME) or (NSF and ATP5MF and ATP5PB and ATP5PD and ATP5ME and ATP5MG and ATP5PF and ATP5MC3) or (NSF and ATP5PB and ATP5PD and ATP5MC1 and ATP5ME and ATP5MG and ATP5MF and ATP5PF) or (ATP5MG and NSF and ATP5MC1 and ATP5MF and ATP5PF and ATP5PD and ATP5ME and ATP5PB) or (ATP5MG and NSF and ATP5PD and ATP5PB and ATP5MC2 and ATP5MF and ATP5PF and ATP5ME) or (NSF and ATP5PB and ATP5PD and ATP5PF and ATP5ME and ATP5MG and ATP5MF and ATP5MC3) or (ATP5MC2 and NSF and ATP5PF and ATP5PD and ATP5ME and ATP5PB and ATP5MG and ATP5MF) or (ATP5MG and NSF and ATP5MC1 and ATP5MF and ATP5PB and ATP5PD and ATP5PF and ATP5ME) or (NSF and ATP5PB and ATP5PD and ATP5ME and ATP5MC3 and ATP5MG and ATP5MF and ATP5PF) or (NSF and ATP5PB and ATP5PD and ATP5MC1 and ATP5ME and ATP5MG and ATP5PF and ATP5MF) or (ATP5MG and NSF and ATP5PD and ATP5MF and ATP5PF and ATP5ME and ATP5MC3 and ATP5PB) or (ATP5MG and NSF and ATP5PD and ATP5MC2 and ATP5MF and ATP5PF and ATP5ME and ATP5PB) or (ATP5MG and NSF and ATP5MC1 and ATP5PD and ATP5MF and ATP5PF and ATP5ME and ATP5PB) or (NSF and ATP5PB and ATP5PD and ATP5ME and ATP5MG and ATP5MC2 and ATP5MF and ATP5PF) or (NSF and ATP5MF and ATP5PF and ATP5PD and ATP5ME and ATP5MC3 and ATP5PB and ATP5MG) or (ATP5MC3 and NSF and ATP5PF and ATP5PB and ATP5PD and ATP5ME and ATP5MG and ATP5MF) or (NSF and ATP5PB and ATP5PD and ATP5ME and ATP5MG and ATP5PF and ATP5MC3 and ATP5MF) or (ATP5MC3 and NSF and ATP5PD and ATP5ME and ATP5PB and ATP5MG and ATP5PF and ATP5MF) or (ATP5MG and NSF and ATP5MC1 and ATP5PD and ATP5MF and ATP5PB and ATP5PF and ATP5ME) or (ATP5MG and ATP5MC2 and NSF and ATP5PD and ATP5PB and ATP5MF and ATP5PF and ATP5ME) or (ATP5MG and ATP5MC2 and NSF and ATP5PD and ATP5MF and ATP5PF and ATP5ME and ATP5PB) or (ATP5MC2 and NSF and ATP5PB and ATP5PD and ATP5ME and ATP5MG and ATP5PF and ATP5MF) or (NSF and ATP5MF and ATP5PF and ATP5PD and ATP5MC1 and ATP5ME and ATP5PB and ATP5MG) or (ATP5MG and NSF and ATP5PD and ATP5MF and ATP5PF and ATP5MC3 and ATP5ME and ATP5PB) or (ATP5MG and ATP5MC2 and NSF and ATP5PD and ATP5MF and ATP5PB and ATP5PF and ATP5ME) or (ATP5MG and ATP5MC2 and NSF and ATP5PD and ATP5PB and ATP5PF and ATP5MF and ATP5ME) or (ATP5MC3 and ATP5MG and NSF and ATP5PD and ATP5PB and ATP5MF and ATP5PF and ATP5ME) or (ATP5MC3 and NSF and ATP5MF and ATP5PB and ATP5PD and ATP5ME and ATP5MG and ATP5PF) or (NSF and ATP5PB and ATP5PD and ATP5ME and ATP5MC3 and ATP5MG and ATP5PF and ATP5MF) or (NSF and ATP5PF and ATP5PD and ATP5ME and ATP5PB and ATP5MG and ATP5MC3 and ATP5MF) or (ATP5MC2 and NSF and ATP5PD and ATP5PF and ATP5ME and ATP5PB and ATP5MG and ATP5MF) or (ATP5MG and NSF and ATP5PD and ATP5MF and ATP5PB and ATP5PF and ATP5MC3 and ATP5ME) or (NSF and ATP5MF and ATP5PB and ATP5PF and ATP5PD and ATP5ME and ATP5MG and ATP5MC3) or (NSF and ATP5PD and ATP5ME and ATP5PB and ATP5MG and ATP5PF and ATP5MC3 and ATP5MF) or (ATP5MG and NSF and ATP5PD and ATP5MF and ATP5PB and ATP5MC1 and ATP5PF and ATP5ME) or (ATP5MC2 and NSF and ATP5MF and ATP5PB and ATP5PD and ATP5ME and ATP5MG and ATP5PF) or (ATP5MG and NSF and ATP5PD and ATP5PB and ATP5MF and ATP5PF and ATP5ME and ATP5MC3) or (NSF and ATP5MF and ATP5PB and ATP5PD and ATP5ME and ATP5MG and ATP5MC2 and ATP5PF) or (NSF and ATP5PB and ATP5PD and ATP5ME and ATP5MG and ATP5MC3 and ATP5MF and ATP5PF) or (ATP5MG and NSF and ATP5PD and ATP5MF and ATP5MC2 and ATP5PB and ATP5PF and ATP5ME) or (ATP5MG and NSF and ATP5PD and ATP5PF and ATP5MF and ATP5MC1 and ATP5ME and ATP5PB) or (ATP5MG and NSF and ATP5MC1 and ATP5PD and ATP5PF and ATP5MF and ATP5PB and ATP5ME) or (NSF and ATP5MF and ATP5PD and ATP5PF and ATP5ME and ATP5MC3 and ATP5PB and ATP5MG) or (ATP5MG and NSF and ATP5MC1 and ATP5PD and ATP5MF and ATP5PB and ATP5PF and ATP5ME) or (ATP5MG and NSF and ATP5PD and ATP5MF and ATP5PB and ATP5PF and ATP5ME and ATP5MC3) or (NSF and ATP5PD and ATP5PF and ATP5ME and ATP5PB and ATP5MG and ATP5MC2 and ATP5MF) or (ATP5MC2 and NSF and ATP5MF and ATP5PD and ATP5ME and ATP5PB and ATP5MG and ATP5PF) or (ATP5MG and NSF and ATP5MC1 and ATP5MF and ATP5PB and ATP5PD and ATP5PF and ATP5ME) or (ATP5MC3 and NSF and ATP5PB and ATP5PD and ATP5ME and ATP5MG and ATP5PF and ATP5MF) or (ATP5MG and NSF and ATP5PD and ATP5PB and ATP5MF and ATP5PF and ATP5ME and ATP5MC3) or (ATP5MG and NSF and ATP5PD and ATP5MF and ATP5MC1 and ATP5PF and ATP5ME and ATP5PB) or (ATP5MG and ATP5MC2 and NSF and ATP5PD and ATP5MF and ATP5PB and ATP5PF and ATP5ME) or (ATP5MG and NSF and ATP5PD and ATP5MF and ATP5PF and ATP5ME and ATP5MC3 and ATP5PB) or (ATP5MC2 and NSF and ATP5PB and ATP5PD and ATP5ME and ATP5MG and ATP5MF and ATP5PF) or (ATP5MC3 and NSF and ATP5PB and ATP5PD and ATP5ME and ATP5MG and ATP5MF and ATP5PF) or (ATP5MC3 and NSF and ATP5MF and ATP5PD and ATP5ME and ATP5PB and ATP5MG and ATP5PF) or (ATP5MG and NSF and ATP5MC1 and ATP5PF and ATP5MF and ATP5PB and ATP5PD and ATP5ME) or (ATP5MG and NSF and ATP5MC1 and ATP5MF and ATP5PD and ATP5PF and ATP5ME and ATP5PB) or (NSF and ATP5MF and ATP5PF and ATP5PB and ATP5PD and ATP5ME and ATP5MC3 and ATP5MG) or (ATP5MG and NSF and ATP5MC1 and ATP5PD and ATP5PB and ATP5PF and ATP5MF and ATP5ME) or (NSF and ATP5PF and ATP5PB and ATP5PD and ATP5ME and ATP5MC3 and ATP5MG and ATP5MF) or (ATP5MG and NSF and ATP5PD and ATP5MC2 and ATP5PB and ATP5PF and ATP5MF and ATP5ME) or (ATP5MG and NSF and ATP5PD and ATP5MF and ATP5PB and ATP5PF and ATP5ME and ATP5MC3) or (ATP5MC3 and NSF and ATP5MF and ATP5PB and ATP5PD and ATP5PF and ATP5ME and ATP5MG) or (NSF and ATP5MF and ATP5PB and ATP5PF and ATP5PD and ATP5ME and ATP5MC3 and ATP5MG) or (ATP5MG and NSF and ATP5PD and ATP5MF and ATP5PB and ATP5PF and ATP5MC3 and ATP5ME) or (ATP5MC3 and ATP5MG and NSF and ATP5PD and ATP5PF and ATP5MF and ATP5ME and ATP5PB) or (ATP5MG and NSF and ATP5PD and ATP5PB and ATP5PF and ATP5MF and ATP5MC1 and ATP5ME) or (NSF and ATP5MF and ATP5PB and ATP5PD and ATP5ME and ATP5MG and ATP5PF and ATP5MC3) or (ATP5MG and NSF and ATP5MC1 and ATP5PD and ATP5PB and ATP5PF and ATP5MF and ATP5ME) or (NSF and ATP5PB and ATP5PD and ATP5PF and ATP5ME and ATP5MG and ATP5MC2 and ATP5MF) or (NSF and ATP5PD and ATP5PF and ATP5MC1 and ATP5ME and ATP5PB and ATP5MG and ATP5MF) or (NSF and ATP5PD and ATP5ME and ATP5PB and ATP5MG and ATP5MC2 and ATP5MF and ATP5PF) or (ATP5MC2 and NSF and ATP5PB and ATP5PD and ATP5ME and ATP5MG and ATP5MF and ATP5PF) or (ATP5MC3 and ATP5MG and NSF and ATP5PD and ATP5MF and ATP5PF and ATP5ME and ATP5PB) or (ATP5MG and NSF and ATP5MC1 and ATP5PB and ATP5PF and ATP5MF and ATP5PD and ATP5ME) or (ATP5MG and NSF and ATP5MC1 and ATP5PD and ATP5MF and ATP5PB and ATP5PF and ATP5ME) or (ATP5MG and NSF and ATP5PD and ATP5PB and ATP5PF and ATP5MF and ATP5MC3 and ATP5ME) or (NSF and ATP5PB and ATP5PD and ATP5ME and ATP5MG and ATP5MC2 and ATP5PF and ATP5MF) or (ATP5MG and NSF and ATP5PD and ATP5MF and ATP5MC2 and ATP5PF and ATP5ME and ATP5PB) or (NSF and ATP5MF and ATP5PB and ATP5PD and ATP5ME and ATP5MC3 and ATP5MG and ATP5PF) or (NSF and ATP5MF and ATP5PD and ATP5ME and ATP5MC3 and ATP5PB and ATP5MG and ATP5PF) or (NSF and ATP5MF and ATP5PF and ATP5PD and ATP5ME and ATP5PB and ATP5MG and ATP5MC3) or (ATP5MG and NSF and ATP5PD and ATP5PB and ATP5PF and ATP5MF and ATP5MC2 and ATP5ME) or (ATP5MC3 and NSF and ATP5PD and ATP5ME and ATP5PB and ATP5MG and ATP5MF and ATP5PF) or (ATP5MG and ATP5MC2 and NSF and ATP5PD and ATP5MF and ATP5PB and ATP5PF and ATP5ME) or (NSF and ATP5PB and ATP5PD and ATP5ME and ATP5MC3 and ATP5MG and ATP5MF and ATP5PF) or (ATP5MG and NSF and ATP5PD and ATP5MF and ATP5MC2 and ATP5PB and ATP5PF and ATP5ME) or (ATP5MC3 and ATP5MG and NSF and ATP5PD and ATP5PB and ATP5PF and ATP5MF and ATP5ME) or (ATP5MC3 and ATP5MG and NSF and ATP5PD and ATP5PF and ATP5MF and ATP5ME and ATP5PB) or (ATP5MG and NSF and ATP5PD and ATP5PB and ATP5MF and ATP5PF and ATP5MC1 and ATP5ME) or (NSF and ATP5PB and ATP5PD and ATP5PF and ATP5MC1 and ATP5ME and ATP5MG and ATP5MF) or (ATP5MC2 and NSF and ATP5PD and ATP5ME and ATP5PB and ATP5MG and ATP5MF and ATP5PF) or (ATP5MC2 and NSF and ATP5MF and ATP5PB and ATP5PD and ATP5ME and ATP5MG and ATP5PF) or (ATP5MG and NSF and ATP5PD and ATP5PB and ATP5MF and ATP5MC1 and ATP5PF and ATP5ME) or (ATP5MG and NSF and ATP5MC1 and ATP5MF and ATP5PB and ATP5PF and ATP5PD and ATP5ME) or (ATP5MC3 and ATP5MG and NSF and ATP5PD and ATP5PF and ATP5MF and ATP5PB and ATP5ME) or (NSF and ATP5PB and ATP5PD and ATP5ME and ATP5MG and ATP5MC2 and ATP5MF and ATP5PF) or (ATP5MC3 and ATP5MG and NSF and ATP5PD and ATP5PB and ATP5PF and ATP5MF and ATP5ME) or (ATP5MG and NSF and ATP5PD and ATP5MF and ATP5PF and ATP5ME and ATP5MC3 and ATP5PB) or (NSF and ATP5PB and ATP5PF and ATP5PD and ATP5MC1 and ATP5ME and ATP5MG and ATP5MF) or (ATP5MG and NSF and ATP5MC1 and ATP5PD and ATP5MF and ATP5PF and ATP5ME and ATP5PB) or (ATP5MG and NSF and ATP5PD and ATP5MF and ATP5PB and ATP5PF and ATP5MC1 and ATP5ME) or (NSF and ATP5MF and ATP5PB and ATP5PD and ATP5MC1 and ATP5ME and ATP5MG and ATP5PF) or (ATP5MG and ATP5MC2 and NSF and ATP5PD and ATP5PB and ATP5MF and ATP5PF and ATP5ME)) and (ATP5PO and ATP5MGL and DMAC2L).
- 5 Hydrogen Ion [mitochondrion] + NADH [mitochondrion] + Ubiquinone-1 [mitochondrion] -> NAD [mitochondrion] + QH2 [mitochondrion] + 4 Hydrogen Ion [mitochondrial intermembrane space]. "NADH Dehydrogenase, Mitochondrial" (EC 1.6.99.3), encoded by (NDUFB9 and NDUFS2 and NDUFS1 and NDUFA6 and NDUFA12 and NDUFB3 and NDUFB4 and NDUFS6 and NDUFC2 and NDUFA3 and NDUFA1 and NDUFS7 and NDUFS8 and NDUFB6 and NDUFC1 and NDUFA10 and NDUFS5 and NDUFB10 and MT-ND3 and TUSC3 and NDUFS3 and MT-ND6 and MT-ND4L and NDUFB1 and NDUFA7 and NDUFV1 and NDUFA5 and MT-ND4 and COXFA4 and NDUFA13 and NDUFB8 and NDUFA9 and NDUFA11 and NDUFB5 and NDUFS4 and NDUFB7 and MT-ND2 and NDUFA2 and NDUFA8 and NDUFB2 and MT-ND1 and NDUFV3 and NDUFAB1 and NDUFV2 and MT-ND5) or (NDUFB9 and NDUFS2 and NDUFS1 and NDUFA12 and NDUFA6 and NDUFB3 and NDUFB4 and NDUFS6 and NDUFA3 and NDUFC2 and NDUFA1 and NDUFS7 and NDUFS8 and TUSC3 and NDUFC1 and NDUFV3 and NDUFA10 and NDUFS5 and NDUFB10 and MT-ND3 and NDUFS3 and MT-ND6 and NDUFB6 and MT-ND4L and NDUFB1 and NDUFA7 and NDUFA5 and NDUFV1 and MT-ND4 and COXFA4 and NDUFA13 and NDUFB8 and NDUFA9 and NDUFA11 and NDUFB5 and NDUFS4 and MT-ND2 and NDUFB7 and NDUFA2 and NDUFA8 and NDUFB2 and NDUFAB1 and MT-ND1 and MT-ND5 and NDUFV2) or (NDUFB9 and NDUFS2 and NDUFS1 and NDUFA12 and NDUFA6 and NDUFB3 and NDUFB4 and NDUFS6 and NDUFC2 and NDUFA3 and NDUFS7 and NDUFA1 and NDUFS8 and TUSC3 and NDUFB6 and NDUFC1 and NDUFA10 and NDUFS5 and NDUFB10 and MT-ND3 and NDUFS3 and MT-ND6 and MT-ND4L and NDUFB1 and NDUFA7 and NDUFA5 and NDUFV1 and MT-ND4 and COXFA4 and NDUFA13 and NDUFB8 and NDUFA9 and NDUFB5 and NDUFA11 and NDUFS4 and MT-ND2 and NDUFB7 and NDUFA2 and NDUFA8 and NDUFB2 and NDUFV3 and NDUFAB1 and MT-ND1 and MT-ND5 and NDUFV2) or (NDUFB9 and NDUFS2 and NDUFS1 and NDUFA6 and NDUFA12 and NDUFB3 and NDUFB4 and NDUFS6 and NDUFC2 and NDUFA3 and NDUFS7 and NDUFA1 and NDUFS8 and NDUFC1 and NDUFA10 and NDUFS5 and MT-ND3 and NDUFB10 and NDUFS3 and TUSC3 and MT-ND6 and NDUFB6 and MT-ND4L and NDUFB1 and NDUFA7 and NDUFV1 and NDUFA5 and MT-ND4 and COXFA4 and NDUFA13 and NDUFB8 and NDUFA9 and NDUFB5 and NDUFA11 and NDUFS4 and NDUFB7 and MT-ND2 and NDUFA2 and NDUFA8 and NDUFB2 and NDUFAB1 and MT-ND1 and NDUFV3 and NDUFV2 and MT-ND5) or (NDUFB9 and NDUFS2 and NDUFS1 and NDUFA12 and NDUFA6 and NDUFB3 and NDUFB4 and NDUFS6 and NDUFA3 and NDUFC2 and NDUFA1 and NDUFS7 and NDUFS8 and NDUFC1 and NDUFV3 and NDUFA10 and NDUFS5 and NDUFB10 and MT-ND3 and NDUFS3 and TUSC3 and MT-ND6 and MT-ND4L and NDUFB6 and NDUFB1 and NDUFA7 and NDUFV1 and NDUFA5 and MT-ND4 and COXFA4 and NDUFA13 and NDUFB8 and NDUFA9 and NDUFA11 and NDUFB5 and NDUFS4 and NDUFB7 and MT-ND2 and NDUFA2 and NDUFA8 and NDUFB2 and NDUFAB1 and MT-ND1 and MT-ND5 and NDUFV2) or (NDUFB9 and NDUFS2 and NDUFS1 and NDUFA12 and NDUFA6 and NDUFB3 and NDUFB4 and NDUFS6 and NDUFA3 and NDUFC2 and NDUFS7 and NDUFA1 and NDUFS8 and NDUFB6 and NDUFC1 and NDUFV3 and NDUFA10 and NDUFS5 and MT-ND3 and NDUFB10 and NDUFS3 and TUSC3 and MT-ND6 and MT-ND4L and NDUFB1 and NDUFA7 and NDUFV1 and NDUFA5 and MT-ND4 and COXFA4 and NDUFA13 and NDUFB8 and NDUFA9 and NDUFA11 and NDUFB5 and NDUFS4 and NDUFB7 and MT-ND2 and NDUFA2 and NDUFA8 and NDUFB2 and MT-ND1 and NDUFAB1 and NDUFV2 and MT-ND5) or (NDUFB9 and NDUFS2 and NDUFS1 and NDUFA6 and NDUFA12 and NDUFB3 and NDUFB4 and NDUFS6 and NDUFC2 and NDUFA3 and NDUFA1 and NDUFS7 and NDUFS8 and TUSC3 and NDUFC1 and NDUFA10 and NDUFS5 and MT-ND3 and NDUFB10 and NDUFS3 and MT-ND6 and NDUFB6 and MT-ND4L and NDUFB1 and NDUFA7 and NDUFV1 and NDUFA5 and MT-ND4 and COXFA4 and NDUFA13 and NDUFB8 and NDUFA9 and NDUFB5 and NDUFA11 and NDUFS4 and NDUFB7 and MT-ND2 and NDUFA2 and NDUFA8 and NDUFB2 and MT-ND1 and NDUFV3 and NDUFAB1 and MT-ND5 and NDUFV2) or (NDUFB9 and NDUFS2 and NDUFS1 and NDUFA6 and NDUFA12 and NDUFB3 and NDUFB4 and NDUFS6 and NDUFC2 and NDUFA3 and NDUFS7 and NDUFA1 and NDUFS8 and TUSC3 and NDUFB6 and NDUFC1 and NDUFV3 and NDUFA10 and NDUFS5 and MT-ND3 and NDUFB10 and NDUFS3 and MT-ND6 and MT-ND4L and NDUFB1 and NDUFA7 and NDUFA5 and NDUFV1 and MT-ND4 and COXFA4 and NDUFA13 and NDUFB8 and NDUFA9 and NDUFB5 and NDUFA11 and NDUFS4 and NDUFB7 and MT-ND2 and NDUFA2 and NDUFA8 and NDUFB2 and NDUFAB1 and MT-ND1 and MT-ND5 and NDUFV2 and NDUFB11).
- Oxygen [mitochondrion] + 8 Hydrogen Ion [mitochondrion] + 4 Ferrocytochrome C [mitochondrion] -> 2 Water [mitochondrion] + 4 Ferricytochrome C [mitochondrion] + 4 Hydrogen Ion [mitochondrial intermembrane space]. "Cytochrome C Oxidase, Mitochondrial Complex Iv" (EC 1.9.3.1), encoded by (UQCRC1 and UQCRH and MT-CYB and UQCR11 and UQCR10 and UQCRC2 and CYC1 and UQCRFS1 and UQCRQ and UQCRB and COX6A1 and COX7A2 and COX6B1 and COX7C and COX4I1 and COX7B and COX5B and COX6A2 and COX6C and COX7B2 and COX8A and COX5A and COX8C) or (UQCRC1 and UQCRH and UQCR10 and UQCR11 and MT-CYB and UQCRC2 and UQCRFS1 and CYC1 and UQCRQ and UQCRB and COX6A1 and COX7A2 and COX6B1 and COX7C and COX4I1 and COX7B and COX5B and COX6A2 and COX6C and COX7B2 and COX8A and COX5A and COX8C).
- FADH + Ubiquinone-1 -> FAD + QH2 in the mitochondrion. Complex Ii Reaction for Respiratory Chain, encoded by (ETFDH and ETFB and ETFA) or (ETFB and ETFA). MetaNetX MNXR99211.